Result_S_aureus_iSB619 (ankueken/SCC), a genome-scale metabolic model of Staphylococcus aureus subsp. aureus N315: subsystems with one or two reactions

Urea Cycle
1. N-acetyl-g-glutamyl-phosphate reductase (AGPR), EC 1.2.1.38
   N-Acetyl-L-glutamate 5-semialdehyde + NADP+ + Phosphate => N-Acetyl-L-glutamyl 5-phosphate + H+ + NADPH  (cytosol)
   Genes: SA0178
2. N-acetyl-g-glutamyl-phosphate reductase (AGPR_rev), EC 1.2.1.38
   N-Acetyl-L-glutamyl 5-phosphate + H+ + NADPH => N-Acetyl-L-glutamate 5-semialdehyde + NADP+ + Phosphate  (cytosol)
   Genes: SA0178

Energy Metabolism
1. L-alanine dehydrogenase (ALAD_L), EC 1.4.1.1
   L-Alanine + H2O + NAD+ => H+ + NADH + Ammonium + Pyruvate  (cytosol)
   Genes: SA1272 or SA1531

Arginine and Proline Metabolism
1. arginine decarboxylase (ARGDC), EC 4.1.1.19
   L-Arginine + H+ => Agmatine + CO2  (cytosol)
   Genes: SA0439

Central Metabolism
1. ATP synthase (four protons for one ATP) (ATPS4r), EC 3.6.3.14
   ADP [cytosol] + 4 H+ [extracellular space] + Phosphate [cytosol] => ATP [cytosol] + H2O [cytosol] + 3 H+ [cytosol]
   Genes: (SA1909) and (SA1904) and (SA1908) and (SA1905) and (SA1906) and (SA1912) and (SA1910) and (SA1911) and (SA1907)
   Note: JLR- added reversible form of ATPS4 reactioin
2. ATP synthase (four protons for one ATP) (ATPS4r_rev), EC 3.6.3.14
   ATP [cytosol] + H2O [cytosol] + 3 H+ [cytosol] => ADP [cytosol] + 4 H+ [extracellular space] + Phosphate [cytosol]
   Genes: (SA1909) and (SA1904) and (SA1908) and (SA1905) and (SA1906) and (SA1912) and (SA1910) and (SA1911) and (SA1907)
   Note: JLR- added reversible form of ATPS4 reactioin

Glyoxylate Metabolism
1. formate dehydrogenase (FDHr_rev), EC 1.2.1.2
   CO2 + NADH => Formate + NAD+  (cytosol)
   Genes: SA0171 and SA2102
   Note: Brett and Sara (S3)
2. formate dehydrogenase (FDHr), EC 1.2.1.2
   Formate + NAD+ => CO2 + NADH  (cytosol)
   Genes: SA0171 and SA2102
   Note: Brett and Sara (S3)

Starch and Sucrose Metabolism
1. beta-fructofuranosidase (FFSDr), EC 3.2.1.26
   H2O + Sucrose 6-phosphate => D-Fructose + D-Glucose 6-phosphate  (cytosol)
   Genes: SA1846
2. beta-fructofuranosidase (FFSDr_rev), EC 3.2.1.26
   D-Fructose + D-Glucose 6-phosphate => H2O + Sucrose 6-phosphate  (cytosol)
   Genes: SA1846

Fatty Acid  Biosynthesis
1. Malonyl-CoA-ACP transacylase (MCOATA), EC 2.3.1.39
   acyl carrier protein + Malonyl-CoA => CoA + Malonyl-[acyl-carrier protein]  (cytosol)
   Genes: SA1073
2. Malonyl-CoA-ACP transacylase (MCOATA_rev), EC 2.3.1.39
   CoA + Malonyl-[acyl-carrier protein] => acyl carrier protein + Malonyl-CoA  (cytosol)
   Genes: SA1073

NAD Biosynthesis
1. NAPRTase (rev) (NAPRTr), EC 2.4.2.11
   H+ + Nicotinate + 5-Phospho-alpha-D-ribose 1-diphosphate => Nicotinate D-ribonucleotide + Diphosphate  (cytosol)
   Genes: SA1729
   Note: NCD

made reversible for staph (SAB)
2. NAPRTase (rev) (NAPRTr_rev), EC 2.4.2.11
   Nicotinate D-ribonucleotide + Diphosphate => H+ + Nicotinate + 5-Phospho-alpha-D-ribose 1-diphosphate  (cytosol)
   Genes: SA1729
   Note: NCD

made reversible for staph (SAB)